One subsystem of GCA_000010425.1 (dienerlab/2026_strain_course), a genome-scale metabolic model of an organism or community that the file does not name: 5 reactions and 2 genes.

- NAD + 1,2-Ethanediol ⇌ H+ + NADH + Glycolaldehyde in the cytosol. 1,2-Ethanediol:NAD+ oxidoreductase (EC 1.1.1.77), encoded by AP009256_1_414.
- NAD + 1,2-Propanediol ⇌ H+ + NADH + L-Lactaldehyde in the cytosol. Propane-1,2-diol:NAD+ oxidoreductase (EC 1.1.1.77), encoded by AP009256_1_414.
- NAD + (2S)-propane-1,2-diol ⇌ H+ + NADH + L-Lactaldehyde in the cytosol. (S)-Propane-1,2-diol:NAD+ oxidoreductase (EC 1.1.1.77), encoded by AP009256_1_414.
- NAD + (R)-1,2-Propanediol ⇌ H+ + NADH + D-Lactaldehyde in the cytosol. (R)-Propane-1,2-diol:NAD+ oxidoreductase (EC 1.1.1.77), encoded by AP009256_1_414.
- Ribose 1,5-bisphosphate ⇌ 2 H+ + D-Ribulose 1,5-bisphosphate in the cytosol. ribose 1,5-bisphosphate isomerase (EC 5.3.1.29), encoded by AP009256_1_1508.

Subsystem: PWY-8440